Organism: Saccharomyces cerevisiae
Category: Metabolic

Description
The biosynthesis of cardiolipin (CL) begins in the endoplasmic reticulum. Glycerone phosphate interacts with an NADPH resulting in the release of NADP and glycerol 3-phosphate. Glycerol 3-phosphate reacts with glycerol-3-phosphate O-acyltransferase resulting in the release of 1-acyl-sn-glycerol 3-phosphate (lysophosphatidic acid or LysoPA). The resulting compound reacts with an acyl-CoA via lysophosphatidate acyltransferase, resulting in the release of a phosphatidic acid (PA or 1,2-diacyl-sn-glycerol 3-phosphate). Phosphatidic acid is transported to the mitochondrial outer membrane. Once in, it gets transported into the mitochondrial inner membrane. The phosphatidic acid reacts with cytidine triphosphate through a phosphatidate cytidyltransferase resulting in the release of a CDP-diacylglycerol (CDP-DG). The resulting compound reacts with a glycerol 3-phosphate through a CDP-diacylglycerol-glycerol-3-phosphate 3-phosphatidyltransferase resulting in the release of cytidine monophosphate and phosphatidylglycerophosphate (PGP). PGP reacts with phosphatidylglycerophosphatase GEP4 resulting in the release of phosphatidylglycerol (PG). PG reacts with a CDP-DG through a cardiolipin synthase resulting in the release of CL and cytidine monophosphate. Cardiolipin remodelling begins with the removal of an acyl chain to form 1-monolysocardiolipin (1-MLCL) via the lipase Cld1p. This is followed by the enzyme Taz1p transferring an acyl chain from a phospholipid (e.g. phosphatidylcholine) to reform cardiolipin.

Reactions and transport
1. Hydrogen Ion + Glycerone phosphate + NADPH => NADP + Glycerol 3-phosphate
2. (2E)-Hexadecenoyl-CoA + Glycerol 3-phosphate => Coenzyme A + 1-palmitoylglycerol 3-phosphate; catalysed by Glycerol-3-phosphate O-acyltransferase (GPT2, SCT1)
3. Palmityl-CoA + 1-palmitoylglycerol 3-phosphate => Coenzyme A + PA(12:0/12:0); catalysed by oleoyl-CoA: lysophosphatidate acyltransferase (LOA1, ALE1, TGL4, SLC1, TGL5)
4. Transport: PA(12:0/12:0) [Endoplasmic Reticulum] => PA(12:0/12:0) [Mitochondrial Outer Membrane]; transporter: ERMES COMPLEX (MMM1, MDM12, MDM10, MDM34)
5. Transport: PA(12:0/12:0) [Mitochondrial Outer Membrane] => PA(12:0/12:0) [Inner Membrane]; transporter: Ups1/Mdm35p heterodimer (UPS1, MDM35)
6. Cytidine triphosphate + Hydrogen Ion + PA(12:0/12:0) => CDP-DG(12:0/12:0) + Pyrophosphate; catalysed by Phosphatidate cytidylyltransferase (CDS1, TAM41); EC 2.7.7.41
7. CDP-DG(12:0/12:0) + Glycerol 3-phosphate => Cytidine monophosphate + PGP(12:0/12:0) + Hydrogen Ion; catalysed by CDP-diacylglycerol--glycerol-3-phosphate 3-phosphatidyltransferase (PGS1); EC 2.7.8.5
8. Water + PGP(12:0/12:0) => PG(12:0/12:0) + Phosphate; catalysed by Phosphatidylglycerophosphatase GEP4, mitochondrial (GEP4); EC 3.1.3.27
9. PG(12:0/12:0) + CDP-DG(16:0/28:1(9Z)) => Cytidine monophosphate + Hydrogen Ion + CL(12:0/12:0/16:0/28:1(9Z)); catalysed by Cardiolipin synthase (CMP-forming) (CRD1); EC 2.7.8.41
10. CL(12:0/12:0/16:0/28:1(9Z)) => CL(12:0/12:0/16:0/28:1(9Z)) (the change is not specified)
11. CL(12:0/12:0/16:0/28:1(9Z)) => 1-MLCL(0:0/12:0/12:0/16:0); catalysed by lipase Cldp1 (CENPK1137D_3078)
12. 1-MLCL(0:0/12:0/12:0/16:0) => 2-MLCL(12:0/12:0/16:0/0:0)
13. 2-MLCL(12:0/12:0/16:0/0:0) => 2-MLCL(12:0/12:0/16:0/0:0) (the change is not specified)
14. 2-MLCL(12:0/12:0/16:0/0:0) => CL(12:0/12:0/16:0/28:1(9Z)); catalysed by transacylase Taz1p (CENPK1137D_1833)

Proteins
Glycerol-3-phosphate O-acyltransferase 2 (GPT2, P36148); Glycerol-3-phosphate O-acyltransferase 1 (SCT1, P32784); acyl-CoA:lyso-phospholipid acyltransferase (ALE1, Q08548); Probable 1-acyl-sn-glycerol-3-phosphate acyltransferase (SLC1, P33333); Lipase 4 (TGL4, P36165); Lysophosphatidic acid:oleoyl-CoA acyltransferase 1 (LOA1, Q06508); Lipase 5 (TGL5, Q12043); CDP-diacylglycerol--glycerol-3-phosphate 3-phosphatidyltransferase (PGS1, P25578); Phosphatidate cytidylyltransferase, mitochondrial (TAM41, P53230); Phosphatidylglycerophosphatase GEP4, mitochondrial (GEP4, P38812); Protein UPS1, mitochondrial (UPS1, Q05776); Mitochondrial distribution and morphology protein 34 (MDM34, P53083); Phosphatidate cytidylyltransferase (CDS1, P38221); Mitochondrial distribution and morphology protein 35 (MDM35, O60200); Maintenance of mitochondrial morphology protein 1 (MMM1, P41800); Mitochondrial distribution and morphology protein 10 (MDM10, P18409); Mitochondrial distribution and morphology protein 12 (MDM12, Q92328); Cardiolipin synthase (CMP-forming) (CRD1, Q07560); lipase Cldp1 (CENPK1137D_3078, N1P9W4); transacylase Taz1p (CENPK1137D_1833, N1NWI7)

Metabolites
(2E)-Hexadecenoyl-CoA; 1-MLCL(0:0/12:0/12:0/16:0); 1-palmitoylglycerol 3-phosphate; 2-MLCL(12:0/12:0/16:0/0:0); CDP-DG(12:0/12:0); CDP-DG(16:0/28:1(9Z)); CL(12:0/12:0/16:0/28:1(9Z)); Coenzyme A; Cytidine monophosphate; Cytidine triphosphate; Glycerol 3-phosphate; Glycerone phosphate; Hydrogen Ion; NADP; NADPH; PA(12:0/12:0); PG(12:0/12:0); PGP(12:0/12:0); Palmityl-CoA; Phosphate; Pyrophosphate; Water

Pathway: Cardiolipin Biosynthesis CL(12:0/12:0/16:0/28:1(9Z)) (SMP0005170, PW005968)